Pentose and glucuronate interconversions in Staphylococcus aureus subsp aureus ED98
Subsystem of AGORA2 Staphylococcus aureus subsp aureus ED98, a genome-scale metabolic model of Staphylococcus aureus subsp aureus ED98, version 2.01. It holds 3 reactions and 3 genes.

1. L-arabinitol:NADP oxidoreductase (ABTOXy), EC 1.1.1.21
   L-arabinitol + NADP+ <=> L-arabinose + H+ + NADPH  (cytosol)
   Genes: SAAV_RS09245 or SAAV_RS03445

2. L-ribulose-5-phosphate 3-epimerase (RB5PE), EC 5.1.3.22, 5.-.-.-
   L-Ribulose 5-phosphate <=> L-Xylulose 5-phosphate  (cytosol)
   Genes: 681288.4.1199_38.peg

3. UDPglucoseNAD+ oxidoreductase (UDPGDr), EC 1.1.1.22
   H2O + 2 NAD+ + UDPglucose <=> 3 H+ + 2 NADH + UDP-D-glucuronate  (cytosol)